EMBL GEMs Clostridium hiranonis DSM 13275: Amino Acid Metabolism
Organism: Clostridium hiranonis DSM 13275
4 reactions and 1 gene.
The model file names no subsystems; reactions are grouped by the subsystem or pathway that their identifiers have in BiGG, VMH, KEGG or MetaCyc, so a group may be only a fragment of its pathway.

1. Phenylacetate-CoA ligase (hydroxyphenylacetate) (PACCOAL2), EC 6.2.1.-
   ATP + CoA + 4-Hydroxyphenylacetate => AMP + Diphosphate + 4 Hydroxyphenylacetyl CoA C29H42N7O18P3S  (cytosol)

2. Phenylacetate-CoA ligase (indoleacetate) (PACCOAL3)
   ATP + CoA + Indole 3 acetate => AMP + Diphosphate + S-2-(indol-3-yl)acetyl-CoA  (cytosol)

3. Pyridoxal-5-phosphate synthase (PLPS)
   Glyceraldehyde 3-phosphate + L-Glutamine + Alpha-D-Ribose 5-phosphate => L-Glutamate + H+ + 3 H2O + Phosphate + Pyridoxal 5'-phosphate  (cytosol)

4. Ornithine transacetylase (ORNTAC), EC 2.3.1.35
   N2-Acetyl-L-ornithine + L-Glutamate <=> N-Acetyl-L-glutamate + Ornithine  (cytosol)
   Genes: WP_006439733.1